Glycine, serine and threonine metabolism in an organism or community that the file does not name
Subsystem of SRR9222239.asm1 (Gibbons-Lab/2021_microbiome_course_data), a genome-scale metabolic model of an organism or community that the file does not name. It holds 5 reactions and 7 genes.
The model file names no subsystems; reactions are grouped by the subsystem or pathway that their identifiers have in BiGG, VMH, KEGG or MetaCyc, so a group may be only a fragment of its pathway.

reaction | equation | compartment | EC | gene rule | PMID
CHOLD3 | Choline + NADP+ -> Betaine aldehyde + H+ + NADPH | cytosol | - | k141_99_3 | -
Betaine-aldehyde dehydrogenase | Betaine aldehyde + H2O + NAD+ -> Glycine betaine + 2 H+ + NADH | cytosol | 1.2.1.8 | k141_144_46 | -
Glycine-cleavage complex | Glycine + H+ + Lipoylprotein S2X -> S Aminomethyldihydrolipoylprotein CH6NS2X + CO2 | cytosol | 1.4.4.2 | k141_139_40 | -
2-Oxobutanoate dehydrogenase, cytosolic | 2-Oxobutanoate + CoA + NAD+ -> CO2 + NADH + Propanoyl-CoA | cytosol | - | (k141_124_39 and k141_139_42 and k141_22_19) or (k141_139_40 and k141_139_42 and k141_22_19) | -
L-serine ammonia-lyase | L-Serine -> H+ + Ammonia + Pyruvate | cytosol | 4.3.1.15, 4.3.1.17, 4.3.1.19 | k141_133_15 | -